A KEGG organism pathway
Organism: Maribacter sp. MJ134 (Prokaryotes > Bacteria > Bacteroidota > Maribacter)
Genes are placed on KEGG's reference pathway by orthology. The organism may not use every step.
Only part of this genome's gene assignments is listed here.

## Reaction sequence 1 (genes listed for only part of it)
1. Geranylgeranyl diphosphate => Prephytoene diphosphate. 2 Geranylgeranyl diphosphate <=> Diphosphate + Prephytoene diphosphate (R02065, EC 2.5.1.32). Catalysed by 15-cis-phytoene synthase: EJ994_07510.
2. Prephytoene diphosphate => 15-cis-Phytoene. Prephytoene diphosphate <=> Diphosphate + 15-cis-Phytoene (R04218, EC 2.5.1.32). Catalysed by 15-cis-phytoene synthase: EJ994_07510.
3. 15-cis-Phytoene => 15,9'-dicis-Phytofluene. Reaction R09653.
4. 15,9'-dicis-Phytofluene => 9,15,9'-tricis-zeta-Carotene. Reaction R09654.
5. 9,15,9'-tricis-zeta-Carotene => 9,9'-dicis-zeta-Carotene. Reaction R09655.
6. 9,9'-dicis-zeta-Carotene => 7,9,9'-tricis-Neurosporene. Reaction R09656.
7. 7,9,9'-tricis-Neurosporene => 7,9,7',9'-tetracis-Lycopene. Reaction R09658.
8. 7,9,7',9'-tetracis-Lycopene => Lycopene. Reaction R07512.
9. From the product of step 2: 15-cis-Phytoene => all-trans-Phytofluene. 15-cis-Phytoene + Acceptor <=> all-trans-Phytofluene + Reduced acceptor (R09692, EC 1.3.99.28, 1.3.99.29, 1.3.99.31). Catalysed by phytoene desaturase: crtI (EJ994_07505).
10. all-trans-Phytofluene => all-trans-zeta-Carotene. all-trans-Phytofluene + Acceptor <=> all-trans-zeta-Carotene + Reduced acceptor (R04787, EC 1.3.99.28, 1.3.99.29, 1.3.99.31). Catalysed by phytoene desaturase: crtI.
11. all-trans-zeta-Carotene => all-trans-Neurosporene. all-trans-zeta-Carotene + Reduced acceptor + Oxygen <=> all-trans-Neurosporene + 2 H2O + Acceptor (R04798, EC 1.3.99.26, 1.3.99.28, 1.3.99.31). Catalysed by phytoene desaturase: crtI.
12. all-trans-Neurosporene => Lycopene. all-trans-Neurosporene + Reduced acceptor + Oxygen <=> Lycopene + Acceptor + 2 H2O (R04800, EC 1.3.99.26, 1.3.99.31). Catalysed by phytoene desaturase: crtI.

## Reaction sequence 2
1. Lycopene <=> gamma-Carotene (R05341, EC 5.5.1.19). Catalysed by lycopene beta-cyclase: EJ994_12095.
2. gamma-Carotene <=> beta-Carotene (R03824, EC 5.5.1.19). Catalysed by lycopene beta-cyclase: EJ994_12095.
3. beta-Carotene => beta-Cryptoxanthin. beta-Carotene + 2 Reduced ferredoxin + H+ + Oxygen <=> beta-Cryptoxanthin + 2 Oxidized ferredoxin + H2O (R07558, EC 1.14.15.24). Catalysed by beta-carotene 3-hydroxylase: EJ994_07515.
4. beta-Cryptoxanthin => Zeaxanthin. beta-Cryptoxanthin + 2 Reduced ferredoxin + H+ + Oxygen <=> Zeaxanthin + 2 Oxidized ferredoxin + H2O (R07559, EC 1.14.15.24). Catalysed by beta-carotene 3-hydroxylase: EJ994_07515.

## Reaction sequence 3 (genes listed for only part of it)
1. Lycopene => delta-Carotene. Reaction R06963.
2. delta-Carotene <=> alpha-Carotene (R06962, EC 5.5.1.19). Catalysed by lycopene beta-cyclase: EJ994_12095.
3. alpha-Carotene => Zeinoxanthin. alpha-Carotene + 2 Reduced ferredoxin + H+ + Oxygen <=> Zeinoxanthin + 2 Oxidized ferredoxin + H2O (R07530, EC 1.14.15.24). Catalysed by beta-carotene 3-hydroxylase: EJ994_07515.
4. Zeinoxanthin => Lutein. Reaction R07531.

## Further reactions
4,4'-Diaponeurosporen-4-al => 4,4'-Diaponeurosporenic acid. 4,4'-Diaponeurosporen-4-al + Reduced acceptor + Oxygen <=> 4,4'-Diaponeurosporenic acid + Acceptor + H2O (R09728, EC 1.2.99.-). Catalysed by diapolycopene oxygenase: crtI (EJ994_07520).
Canthaxanthin => Phoenicoxanthin. Canthaxanthin + 2 Reduced ferredoxin + H+ + Oxygen <=> Phoenicoxanthin + 2 Oxidized ferredoxin + H2O (R07568, EC 1.14.15.24). Catalysed by beta-carotene 3-hydroxylase: EJ994_07515.
Phoenicoxanthin => Astaxanthin. Phoenicoxanthin + 2 Reduced ferredoxin + H+ + Oxygen <=> Astaxanthin + 2 Oxidized ferredoxin + H2O (R07572, EC 1.14.15.24). Catalysed by beta-carotene 3-hydroxylase: EJ994_07515.
Prephytoene diphosphate => 15-cis-Phytoene. Prephytoene diphosphate <=> all-trans-Phytoene + Diphosphate (R07270, EC 2.5.1.32). Catalysed by 15-cis-phytoene synthase: EJ994_07510.
all-trans-Neurosporene <=> beta-Zeacarotene (R04801, EC 5.5.1.19). Catalysed by lycopene beta-cyclase: EJ994_12095.
beta-Zeacarotene <=> 7,8-Dihydro-beta-carotene (R07856, EC 5.5.1.19). Catalysed by lycopene beta-cyclase: EJ994_12095.
4,4'-Diaponeurosporene => 4,4'-Diaponeurosporenic acid. 4,4'-Diaponeurosporene + 3 Reduced acceptor + 3 Oxygen <=> 4,4'-Diaponeurosporenic acid + 3 Acceptor + 4 H2O (R07654). Catalysed by diapolycopene oxygenase: crtI.
4,4'-Diapolycopene => 4,4'-Diapolycopenedial. 4,4'-Diapolycopene + 4 Reduced acceptor + 4 Oxygen <=> 4,4'-Diapolycopenedial + 4 Acceptor + 6 H2O (R09671, EC 1.14.99.44). Catalysed by diapolycopene oxygenase: crtI.
alpha-Cryptoxanthin => Lutein. alpha-Cryptoxanthin + 2 Reduced ferredoxin + H+ + Oxygen <=> Lutein + 2 Oxidized ferredoxin + H2O (R07851, EC 1.14.15.24). Catalysed by beta-carotene 3-hydroxylase: EJ994_07515.
Echinenone => 3'-Hydroxyechinenone. Echinenone + 2 Reduced ferredoxin + H+ + Oxygen <=> 3'-Hydroxyechinenone + 2 Oxidized ferredoxin + H2O (R07561, EC 1.14.15.24). Catalysed by beta-carotene 3-hydroxylase: EJ994_07515.
3'-Hydroxyechinenone => Adonixanthin. 3'-Hydroxyechinenone + 2 Reduced ferredoxin + H+ + Oxygen <=> Adonixanthin + 2 Oxidized ferredoxin + H2O (R07569, EC 1.14.15.24). Catalysed by beta-carotene 3-hydroxylase: EJ994_07515.
Echinenone => 3-Hydroxyechinenone. Echinenone + 2 Reduced ferredoxin + H+ + Oxygen <=> 3-Hydroxyechinenone + 2 Oxidized ferredoxin + H2O (R07562, EC 1.14.15.24). Catalysed by beta-carotene 3-hydroxylase: EJ994_07515.
3-Hydroxyechinenone => Adonixanthin. 3-Hydroxyechinenone + 2 Reduced ferredoxin + H+ + Oxygen <=> Adonixanthin + 2 Oxidized ferredoxin + H2O (R07570, EC 1.14.15.24). Catalysed by beta-carotene 3-hydroxylase: EJ994_07515.

This pathway is Carotenoid biosynthesis - Maribacter sp. MJ134.
KEGG pathway mare00906
Class: Metabolism > Metabolism of terpenoids and polyketides

## Modules complete in this genome
Lycopene biosynthesis, geranylgeranyl-PP => lycopene (M00097)
Zeaxanthin biosynthesis, lycopene => beta-carotene => zeaxanthin (M01045)
